Organism: Mus musculus
Category: Metabolite Pathway / Metabolic

Description
A triglyceride (TG, triacylglycerol, TAG, or triacylglyceride) is an ester derived from glycerol and three fatty acids. Triglycerides are the main constituents of body fat in humans and other animals, as well as vegetable fat. They are also present in the blood to enable the bidirectional transference of adipose fat and blood glucose from the liver, and are a major component of human skin oils. (Wikipedia) De novo biosynthesis of triglycerides is also known as the phosphatidic acid pathway, and it is mainly associated with the liver and adipose tissue. All membrane-localized enzymes are coloured dark green in the image. First, dihydroxyacetone phosphate (or glycerone phosphate) from glycolysis is used by the cytosolic enzyme glycerol-3-phosphate dehydrogenase [NAD(+)] to synthesize sn-glycerol 3-phosphate. Second, the mitochondrial outer membrane enzyme glycerol-3-phosphate acyltransferase esterifies an acyl-group to the sn-1 position of sn-glycerol 3-phosphate to form 1-acyl-sn-glycerol 3-phosphate (lysophosphatidic acid or LPA). The next three steps are localized to the endoplasmic reticulum membrane. The enzyme 1-acyl-sn-glycerol-3-phosphate acyltransferase converts LPA into phosphatidic acid (1,2-diacyl-sn-glycerol 3-phosphate) by esterifying an acyl-group to the sn-2 position of the glycerol backbone. Next, magnesium-dependent phosphatidate phosphatase catalyzes the conversion of phosphatidic acid into diacylglycerol. Last, the enzyme diacylglycerol O-acyltransferase synthesizes triacylglycerol from diacylglycerol and a fatty acyl-CoA.

Reactions among these elements
1. Dihydroxyacetone phosphate + NADH => Glycerol 3-phosphate + NAD; catalyst: Glycerol-3-phosphate dehydrogenase [NAD(+)], cytoplasmic (Gpd1)
2. Anteisoheneicosanoyl-CoA + Glycerol 3-phosphate => Coenzyme A + LysoPA(a-21:0/0:0); catalyst: Glycerol-3-phosphate acyltransferase (Gpam)
3. LysoPA(a-21:0/0:0) + Isotridecanoyl-CoA => Coenzyme A + PA(a-21:0/i-13:0); catalyst: 1-Acyl-sn-glycerol-3-phosphate acyltransferase (Agpat2)
4. PA(a-21:0/i-13:0) + Water => DG(a-21:0/i-13:0/0:0) + Phosphate; catalyst: Phosphatidate phosphatase (Lpin1)
5. DG(a-21:0/i-13:0/0:0) + Eicosanoyl-CoA => TG(a-21:0/i-13:0/20:0) + Coenzyme A; catalyst: Diacylglycerol O-acyltransferase

Proteins
Glycerol-3-phosphate dehydrogenase [NAD(+)], cytoplasmic (Gpd1, P13707)

Metabolites
Anteisoheneicosanoyl-CoA; Coenzyme A; DG(a-21:0/i-13:0/0:0); Dihydroxyacetone phosphate; Eicosanoyl-CoA; Glycerol 3-phosphate; Hydrogen Ion; Isotridecanoyl-CoA; LysoPA(a-21:0/0:0); NAD; NADH; PA(a-21:0/i-13:0); Phosphate; TG(a-21:0/i-13:0/20:0); Water

References
PMID 3027100, PMID 3755721, PMID 3015943, PMID 1721057, PMID 16682971, PMID 16141072, PMID 9299423, PMID 14656967, PMID 15367102, PMID 11792863, PMID 11138012, PMID 9789033

Pathway: De Novo Triacylglycerol Biosynthesis TG(a-21:0/i-13:0/20:0) (SMP0146480)